Histidine metabolism in Desulfovibrio fairfieldensis
Subsystem of 44742.0 (lanl/friendlyNets), a genome-scale metabolic model of Desulfovibrio fairfieldensis. It holds 10 reactions and 9 genes.
The model file names no subsystems; reactions are grouped by the subsystem or pathway that their identifiers have in BiGG, VMH, KEGG or MetaCyc, so a group may be only a fragment of its pathway.

1. 1-(5-phospho-D-ribosyl)-ATP:diphosphate phospho-alpha-D-ribosyl-transferase (rxn00789_c0), EC 2.4.2.17
   ATP + PRPP → Phosphoribosyl-ATP + PPi + H+  (cytosol)
   Genes: WP_062253494.1

2. Phosphoribosyl-ATP pyrophosphohydrolase (rxn02834_c0), EC 3.6.1.31
   H2O + Phosphoribosyl-ATP → PPi + 2 H+ + Phosphoribosyl-AMP  (cytosol)

3. 1-(5-phospho-D-ribosyl)-AMP 1,6-hydrolase (rxn02835_c0), EC 3.5.4.19
   Phosphoribosyl-AMP + H2O ⇌ phosphoribosylformiminoaicar-phosphate  (cytosol)
   Genes: WP_062253493.1

4. N-(5'-Phospho-D-ribosylformimino)-5-amino-1- (5''-phospho-D-ribosyl)-4-imidazolecarboxamide ketol-isomerase (rxn03175_c0), EC 5.3.1.16
   H+ + phosphoribosylformiminoaicar-phosphate ⇌ phosphoribulosylformimino-AICAR-phosphate  (cytosol)
   Genes: WP_009302009.1

5. Imidazole-glycerol-3-phosphate synthase (rxn03135_c0), EC 2.4.2.-, 4.1.3.-, 4.3.2.10
   L-Glutamine + phosphoribulosylformimino-AICAR-phosphate → D-erythro-imidazol-glycerol-phosphate + AICAR + L-Glutamate + 2 H+  (cytosol)
   Genes: WP_062254211.1 or WP_008682777.1

6. 5-Amino-2-oxopentanoate:2-oxoglutarate aminotransferase (rxn02320_c0), EC 2.6.1.9
   L-Glutamate + imidazole acetol-phosphate → 2-Oxoglutarate + L-histidinol-phosphate  (cytosol)

7. L-Histidinol-phosphate phosphohydrolase (rxn02160_c0), EC 3.1.3.15
   L-histidinol-phosphate + H2O → L-Histidinol + Phosphate  (cytosol)
   Genes: WP_062253295.1 or WP_062253488.1

8. L-Histidinol:NAD+ oxidoreductase (rxn02159_c0), EC 1.1.1.23
   NAD + L-Histidinol ⇌ L-Histidinal + NADH + H+  (cytosol)
   Genes: WP_062252314.1

9. L-Histidinal:NAD+ oxidoreductase (rxn00863_c0), EC 1.1.1.23
   H2O + NAD + L-Histidinal → L-Histidine + NADH + 2 H+  (cytosol)
   Genes: WP_062252314.1

10. D-erythro-1-(Imidazol-4-yl)glycerol 3-phosphate hydro-lyase (rxn02473_c0), EC 4.2.1.19
   D-erythro-imidazol-glycerol-phosphate → imidazole acetol-phosphate + H2O  (cytosol)
   Genes: WP_062252979.1

Genes: WP_062253494.1, WP_062253295.1, WP_062253488.1, WP_062252314.1, WP_062253493.1, WP_009302009.1, WP_062254211.1, WP_008682777.1, WP_062252979.1